AGORA2 Lactobacillus iners LEAF 2052A d: Vitamin B6 metabolism
Organism: Lactobacillus iners LEAF 2052A d
4 reactions and 2 genes.
Reactions are grouped by the subsystem they have in other AGORA2 strains.

1. Pyridoxine biosynthesis glutamine amidotransferase, EC 2.4.2.-
   Glyceraldehyde 3-phosphate + L-glutamine + D-ribulose 5-phosphate(2-) => L-glutamate + 3 Water + proton + hydrogenphosphate + Pyridoxal 5-phosphate  (cytoplasm)
   MetaNetX MNXR79873

2. Pyridoxamine Kinase, EC 2.7.1.35
   ATP + Pyridoxamine => ADP + proton + Pyridoxamine 5-phosphate  (cytoplasm)
   Genes: HMPREF9217_RS05580
   Rhea 25107; KEGG R02493; MetaNetX MNXR103357

3. Pyridoxal Kinase, EC 2.7.1.35
   ATP + Pyridoxal => ADP + proton + Pyridoxal 5-phosphate  (cytoplasm)
   Genes: 879302.3.1072_11.peg
   Rhea 10227; KEGG R00174; MetaNetX MNXR103361

4. Pyridoxine Kinase, EC 2.7.1.35
   ATP + Pyridoxine => ADP + proton + Pyridoxine 5-phosphate  (cytoplasm)
   Genes: HMPREF9217_RS05580
   Rhea 25111; KEGG R01909; MetaNetX MNXR103362

Genes: HMPREF9217_RS05580, 879302.3.1072_11.peg